One subsystem of Path2Models BMID000000141023, a genome-scale metabolic model of Vibrio vulnificus (strain MO6-24/O): 58 reactions and 81 genes.
The model assigns no subsystems; reactions are grouped by the KEGG pathway of their KEGG reaction, so a group may be only a fragment of its pathway. Arrows are two-way because the pipeline did not curate directions.

- H(+) + L-glutamine zwitterion + ADP + phosphate ⇌ NH4(+) + ATP + L-glutamate in the intracellular. L-Glutamate:ammonia ligase (ADP-forming) (EC 6.3.1.2), encoded by VVMO6_02883 or VVMO6_00425 or MetaCyc_GJJH_2996_MONOMER. KEGG R00253.
- H2O + NAD(+) + L-glutamate ⇌ H(+) + NADH(2-) + NH4(+) + 2-oxoglutarate in the intracellular. L-glutamate:NAD+ oxidoreductase (deaminating) (EC 1.4.1.2, 1.4.1.3, 1.4.1.4), encoded by VVMO6_01541 or VVMO6_02552 or VVMO6_02553 or VVMO6_02554 or VVMO6_02555 or VVMO6_03813 or MetaCyc_GJJH_1615_MONOMER. KEGG R00243.
- 2-oxoglutarate + N(2)-acetyl-L-ornithine zwitterion ⇌ 2-acetamido-5-oxopentanoate + L-glutamate in the intracellular. N2-Acetyl-L-ornithine:2-oxoglutarate aminotransferase (EC 2.6.1.11), encoded by VVMO6_00258 or MetaCyc_GJJH_290_MONOMER. KEGG R02283.
- H(+) + N-acetyl-L-gamma-glutamyl phosphate(3-) + NADPH ⇌ 2-acetamido-5-oxopentanoate + NADP(+) + phosphate in the intracellular. N-acetyl-L-glutamate-5-semialdehyde:NADP+ 5-oxidoreductase (phosphrylating) (EC 1.2.1.38), encoded by VVMO6_00312 or MetaCyc_GJJH_344_MONOMER. KEGG R03443.
- 2 H2O + (S)-1-pyrroline-5-carboxylate + NADP(+) ⇌ H(+) + NADPH + L-glutamate in the intracellular. (S)-1-pyrroline-5-carboxylate:NADP+ oxidoreductase (EC 1.5.1.12), encoded by VVMO6_04509 or MetaCyc_GJJH_4648_MONOMER. KEGG R00708.
- H2O + L-glutamine zwitterion ⇌ NH4(+) + L-glutamate in the intracellular. L-Glutamine amidohydrolase (EC 1.4.1.13, 1.4.7.1, 3.5.1.2, 3.5.1.38, 4.3.3.6, 6.3.5.4, 6.3.5.5), encoded by VVMO6_00425 or VVMO6_02883 or MetaCyc_GJJH_803_MONOMER or MetaCyc_GJJH_487_MONOMER or MetaCyc_GJJH_2305_MONOMER or MetaCyc_GJJH_2664_MONOMER or MetaCyc_GJJH_2665_MONOMER or MetaCyc_GJJH_2666_MONOMER or MetaCyc_GJJH_2667_MONOMER or MetaCyc_GJJH_2676_MONOMER or MetaCyc_GJJH_2677_MONOMER. KEGG R00256.
- 2 H2O + (S)-1-pyrroline-5-carboxylate + NAD(+) ⇌ H(+) + NADH(2-) + L-glutamate in the intracellular. (S)-1-pyrroline-5-carboxylate:NAD+ oxidoreductase (EC 1.5.1.-, 1.5.1.12), encoded by VVMO6_04509. KEGG R00707.
- H(+) + CoA + N-acetyl-L-glutamate(2-) ⇌ acetyl-CoA(4-) + L-glutamate in the intracellular. acetyl-CoA:L-glutamate N-acetyltransferase (EC 2.1.4.1, 2.3.1.1), encoded by VVMO6_00315 or VVMO6_00690 or MetaCyc_GJJH_347_MONOMER or MetaCyc_GJJH_762_MONOMER. KEGG R00259.
- 2-oxoglutarate + 4-hydroxy-L-glutamate(1-) ⇌ L-glutamate + D-4-hydroxy-2-oxoglutarate in the intracellular. L-erythro-4-hydroxyglutamate:2-oxoglutarate aminotransferase (EC 2.6.1.1, 2.6.1.23), encoded by VVMO6_03813. KEGG R05052.
- pyruvate + glyoxylate ⇌ D-4-hydroxy-2-oxoglutarate in the intracellular. D-4-Hydroxy-2-oxoglutarate glyoxylate-lyase (EC 4.1.1.3, 4.1.2.14, 4.1.3.16), encoded by VVMO6_00505 or VVMO6_00506 or VVMO6_00507 or VVMO6_00079 or VVMO6_04299 or VVMO6_04464. KEGG R00471.
- 4-hydroxy-L-glutamate(1-) + oxaloacetate ⇌ D-4-hydroxy-2-oxoglutarate + D-aspartate(1-) in the intracellular. D-Aspartate:2-oxoglutarate aminotransferase (EC 2.6.1.21), encoded by VVMO6_03813. KEGG R05053.
- succinate(2-) + L-glutamate ⇌ N-(3-carboxylatopropanoyl)-L-glutamate(3-) + H2O in the intracellular. N-succinyl-L-glutamate amidohydrolase (EC 3.5.1.96), encoded by VVMO6_01738 or MetaCyc_GJJH_1814_MONOMER. KEGG R00411.
- 2 H(+) + NADH(2-) + N-(3-carboxylatopropanoyl)-L-glutamate(3-) ⇌ N-succinyl-L-glutamic 5-semialdehyde(2-) + H2O + NAD(+) in the intracellular. N-succinyl-L-glutamate 5-semialdehyde:NAD+ oxidoreductase (EC 1.2.1.71), encoded by VVMO6_00260 or MetaCyc_GJJH_292_MONOMER. KEGG R05049.
- H(+) + H(+) + NADH(2-) + (S)-1-pyrroline-5-carboxylate ⇌ L-proline + NAD(+) in the intracellular. L-Proline:NAD+ 5-oxidoreductase (EC 1.5.1.2, 1.5.99.8), encoded by VVMO6_00432 or VVMO6_04509. KEGG R01248.
- H(+) + H(+) + NADH(2-) + 1-pyrroline-3-hydroxy-5-carboxylate ⇌ NAD(+) + trans-4-hydroxy-L-proline zwitterion in the intracellular. trans-4-Hydroxy-L-proline:NAD+ 5-oxidoreductase (EC 1.5.1.12, 1.5.1.2), encoded by VVMO6_00432. KEGG R03291.
- H(+) + H(+) + NADPH + 1-pyrroline-3-hydroxy-5-carboxylate ⇌ NADP(+) + trans-4-hydroxy-L-proline zwitterion in the intracellular. trans-4-Hydroxy-L-proline:NADP+ 5-oxidoreductase (EC 1.5.1.12, 1.5.1.2), encoded by VVMO6_00432. KEGG R03293.
- H(+) + FADH2 + 1-pyrroline-3-hydroxy-5-carboxylate ⇌ trans-4-hydroxy-L-proline zwitterion + FAD in the intracellular. trans-4-Hydroxy-L-proline:(acceptor) oxidoreductase (EC 1.5.-.-, 1.5.1.12, 1.5.99.8), encoded by VVMO6_00432. KEGG R03295.
- 2 H(+) + (S)-1-pyrroline-5-carboxylate + NADPH ⇌ L-proline + NADP(+) in the intracellular. L-Proline:NADP+ 5-oxidoreductase (EC 1.5.1.2), encoded by VVMO6_00432 or VVMO6_04509 or MetaCyc_GJJH_494_MONOMER. KEGG R01251.
- 2 H2O + NADP(+) + 1-pyrroline-3-hydroxy-5-carboxylate ⇌ H(+) + 4-hydroxy-L-glutamate(1-) + NADPH in the intracellular. L-1-Pyrroline-3-hydroxy-5-carboxylate:NADP+ oxidoreductase (EC 1.5.1.12), encoded by VVMO6_04509. KEGG R04445.
- 2 H2O + NAD(+) + 1-pyrroline-3-hydroxy-5-carboxylate ⇌ H(+) + NADH(2-) + 4-hydroxy-L-glutamate(1-) in the intracellular. L-1-Pyrroline-3-hydroxy-5-carboxylate:NAD+ oxidoreductase (EC 1.5.1.-, 1.5.1.12), encoded by VVMO6_04509 or MetaCyc_GJJH_4648_MONOMER. KEGG R04444.
- H2O + L-4-hydroxyglutamate semialdehyde + NAD(+) ⇌ 2 H(+) + NADH(2-) + 4-hydroxy-L-glutamate(1-) in the intracellular. L-erythro-4-Hydroxyglutamate:NAD+ oxidoreductase (EC 1.5.1.12, 1.5.99.8), encoded by VVMO6_04509. KEGG R05051.
- H2O + L-glutamic 5-semialdehyde zwitterion + NAD(+) ⇌ 2 H(+) + NADH(2-) + L-glutamate in the intracellular. L-Glutamate 5-semialdehyde:NAD+ oxidoreductase (EC 1.5.1.12), encoded by VVMO6_04509. KEGG R00245.
- ATP + L-glutamate ⇌ L-gamma-glutamyl phosphate(2-) + ADP in the intracellular. ATP:L-glutamate 5-phosphotransferase (EC 2.7.2.11), encoded by VVMO6_02363 or MetaCyc_GJJH_2466_MONOMER. KEGG R00239.
- H(+) + L-gamma-glutamyl phosphate(2-) + NADPH ⇌ L-glutamic 5-semialdehyde zwitterion + NADP(+) + phosphate in the intracellular. L-glutamate-5-semialdehyde:NADP+ 5-oxidoreductase (phosphorylating) (EC 1.2.1.41), encoded by VVMO6_02362 or MetaCyc_GJJH_2465_MONOMER. KEGG R03313.
- H(+) + H2O + (S)-1-pyrroline-5-carboxylate ⇌ L-glutamic 5-semialdehyde zwitterion in the intracellular. R03314, no gene assigned. KEGG R03314.
- H2O + 4-ammoniobutanal + NADP(+) ⇌ 2 H(+) + 4-aminobutanoate + NADPH in the intracellular. 4-Aminobutyraldehyde:NAD+ oxidoreductase (EC 1.2.1.3), encoded by VVMO6_04237. KEGG R01986.
- H2O + 4-ammoniobutanal + NAD(+) ⇌ 2 H(+) + NADH(2-) + 4-aminobutanoate in the intracellular. 4-aminobutanal:NAD+ 1-oxidoreductase (EC 1.2.1.-, 1.2.1.19, 1.2.1.3), encoded by VVMO6_04237. KEGG R02549.
- 2 H(+) + NADH(2-) + 4-acetamidobutanoate ⇌ 4-acetamidobutanal + H2O + NAD(+) in the intracellular. N4-Acetylaminobutanal:NAD+ oxidoreductase (EC 1.2.1.3), encoded by VVMO6_04237 or MetaCyc_GJJH_3633_MONOMER or MetaCyc_GJJH_4376_MONOMER or MetaCyc_GJJH_1088_MONOMER. KEGG R05050.
- H(+) + NH4(+) + 4-acetamidobutanal + hydrogen peroxide ⇌ H(+) + N-acetylputrescinium + H2O + dioxygen in the intracellular. N-Acetylputrescine:oxygen oxidoreductase(deaminating)(flavin-containing) (EC 1.4.3.4), encoded by MetaCyc_GJJH_1954_MONOMER. KEGG R04025.
- 4 H2O + 2 L-citrulline zwitterion + 2 nitric oxide + 3 NADP(+) ⇌ H(+) + 4 dioxygen + 3 NADPH + 2 L-argininium(1+) in the intracellular. L-Arginine,NADPH:oxygen oxidoreductase (nitric-oxide-forming) (EC 1.14.13.165, 1.14.13.39), encoded by VVMO6_00394. KEGG R00557.
- L-argininium(1+) + fumarate(2-) ⇌ (N(omega)-L-arginino)succinate(1-) in the intracellular. 2-(Nomega-L-arginino)succinate arginine-lyase (fumarate-forming) (EC 4.3.2.1), encoded by VVMO6_00315 or MetaCyc_GJJH_347_MONOMER. KEGG R01086.
- H(+) + diphosphate(3-) + AMP + (N(omega)-L-arginino)succinate(1-) ⇌ L-citrulline zwitterion + ATP + L-aspartate(1-) in the intracellular. L-Citrulline:L-aspartate ligase (AMP-forming) (EC 6.3.4.5), encoded by VVMO6_00314 or MetaCyc_GJJH_3304_MONOMER or MetaCyc_GJJH_346_MONOMER. KEGG R01954.
- H(+) + L-citrulline zwitterion + phosphate ⇌ L-ornithinium(1+) + carbamoyl phosphate(2-) in the intracellular. Carbamoyl-phosphate:L-ornithine carbamoyltransferase (EC 2.1.3.3), encoded by VVMO6_00393 or MetaCyc_GJJH_437_MONOMER. KEGG R01398.
- H2O + N(2)-acetyl-L-ornithine zwitterion ⇌ L-ornithinium(1+) + acetate in the intracellular. N2-Acetyl-L-ornithine amidohydrolase (EC 3.5.1.14, 3.5.1.16), encoded by VVMO6_00311 or MetaCyc_GJJH_4423_MONOMER or MetaCyc_GJJH_343_MONOMER. KEGG R00669.
- H(+) + L-ornithinium(1+) ⇌ putrescine + CO(2) in the intracellular. L-ornithine carboxy-lyase (putrescine-forming) (EC 4.1.1.17), encoded by VVMO6_03042 or VVMO6_04423 or MetaCyc_GJJH_3167_MONOMER or MetaCyc_GJJH_4562_MONOMER. KEGG R00670.
- H(+) + L-argininium(1+) ⇌ CO(2) + agmatinium(2+) in the intracellular. L-arginine carboxy-lyase (agmatine-forming) (EC 4.1.1.19), encoded by VVMO6_01237 or MetaCyc_GJJH_1311_MONOMER. KEGG R00566.
- H2O + agmatinium(2+) ⇌ urea + putrescine in the intracellular. Agmatine amidinohydrolase (EC 3.5.3.11), encoded by VVMO6_01236 or MetaCyc_GJJH_3871_MONOMER or MetaCyc_GJJH_3993_MONOMER or MetaCyc_GJJH_1310_MONOMER. KEGG R01157.
- H(+) + spermidine(3+) + 5'-S-methyl-5'-thioadenosine ⇌ putrescine + S-adenosylmethioninaminium in the intracellular. S-adenosylmethioninamine:putrescine 3-aminopropyltransferase (EC 2.5.1.16), encoded by VVMO6_03401. KEGG R01920.
- H(+) + 5'-S-methyl-5'-thioadenosine + spermine(4+) ⇌ spermidine(3+) + S-adenosylmethioninaminium in the intracellular. S-adenosylmethioninamine:spermidine 3-aminopropyltransferase (EC 2.5.1.16, 2.5.1.22), encoded by VVMO6_03401. KEGG R02869.
- H(+) + carboxyspermidine ⇌ spermidine(3+) + CO(2) in the intracellular. carboxyspermidine carboxy-lyase (spermidine-forming) (EC 4.1.1.-, 4.1.1.96), encoded by VVMO6_01980. KEGG R09081.
- H(+) + carboxynorspermidine ⇌ CO(2) + bis(3-azaniumylpropyl)azanium in the intracellular. carboxynorspermidine carboxy-lyase (norspermidine-forming) (EC 4.1.1.-, 4.1.1.96), encoded by VVMO6_01980 or MetaCyc_GJJH_2056_MONOMER. KEGG R09082.
- 2 H(+) + N(2)-(3-carboxylatopropionyl)-L-arginine(1-) + 2 H2O ⇌ N(2)-succinyl-L-ornithinate(1-) + CO(2) + 2 NH4(+) in the intracellular. N2-succinyl-L-arginine iminohydrolase (decarboxylating) (EC 2.6.1.69, 3.5.3.23), no gene assigned. KEGG R04189.
- 2 H(+) + carbamoyl phosphate(2-) + ADP ⇌ CO(2) + NH4(+) + ATP in the intracellular. ATP:carbamate phosphotransferase (EC 2.7.2.2), no gene assigned. KEGG R00150.
- 3 H(+) + carbamoyl phosphate(2-) + 2 ADP + phosphate ⇌ CO(2) + NH4(+) + H2O + 2 ATP in the intracellular. Carbon-dioxide:ammonia ligase (ADP-forming,carbamate-phosphorylating) (EC 6.3.4.16), encoded by MetaCyc_GJJH_803_MONOMER. KEGG R00149.
- 3 H(+) + urea-1-carboxylate + H2O ⇌ 2 CO(2) + 2 NH4(+) in the intracellular. urea-1-carboxylate amidohydrolase (EC 3.5.1.54), encoded by MetaCyc_GJJH_3897_MONOMER or MetaCyc_GJJH_3898_MONOMER. KEGG R00005.
- H2O + L-argininium(1+) ⇌ NH4(+) + L-citrulline zwitterion in the intracellular. L-Arginine iminohydrolase (EC 3.5.3.15, 3.5.3.6), encoded by VVMO6_00394 or MetaCyc_GJJH_438_MONOMER. KEGG R00552.
- H2O + N-acetyl-L-citrullinate ⇌ L-citrulline zwitterion + acetate in the intracellular. N-acetyl-L-citrulline amidohydrolase (EC 3.5.1.16, 3.5.1.-), encoded by VVMO6_00311 or MetaCyc_GJJH_4423_MONOMER or MetaCyc_GJJH_343_MONOMER. KEGG R09107.
- H(+) + creatinine + H2O ⇌ NH4(+) + N-methylhydantoin in the intracellular. Creatinine iminohydrolase (EC 3.5.4.1, 3.5.4.21), encoded by VVMO6_04159. KEGG R02922.
- H2O + NADP(+) + L-glutamate ⇌ H(+) + NH4(+) + 2-oxoglutarate + NADPH in the intracellular. L-Glutamate:NADP+ oxidoreductase (deaminating) (EC 1.4.1.13, 1.4.1.2, 1.4.1.3, 1.4.1.4), encoded by VVMO6_01541 or VVMO6_02552 or VVMO6_02553 or VVMO6_02554 or VVMO6_02555 or VVMO6_03813 or MetaCyc_GJJH_2664_MONOMER or MetaCyc_GJJH_2665_MONOMER or MetaCyc_GJJH_2666_MONOMER or MetaCyc_GJJH_2667_MONOMER. KEGG R00248.
- N(2)-succinyl-L-ornithinate(1-) + 2-oxoglutarate ⇌ N-succinyl-L-glutamic 5-semialdehyde(2-) + L-glutamate in the intracellular. N2-succinyl-L-ornithine:2-oxoglutarate 5-aminotransferase (EC 2.6.1.81), encoded by MetaCyc_GJJH_290_MONOMER. KEGG R04217.
- L-ornithinium(1+) + N-acetyl-L-glutamate(2-) ⇌ N(2)-acetyl-L-ornithine zwitterion + L-glutamate in the intracellular. N2-Acetyl-L-ornithine:L-glutamate N-acetyltransferase (EC 2.3.1.35), encoded by VVMO6_00311. KEGG R02282.
- L-ornithinium(1+) ⇌ L-proline + NH4(+) in the intracellular. L-ornithine ammonia-lyase (cyclizing; L-proline-forming) (EC 4.3.1.12), no gene assigned. KEGG R00671.
- H(+) + AH2 + (S)-1-pyrroline-5-carboxylate ⇌ L-proline + an oxidized electron acceptor in the intracellular. L-proline:(acceptor) oxidoreductase (EC 1.5.99.8), encoded by VVMO6_04509 or VVMO6_00432. KEGG R01253.
- H2O + NADP(+) + carboxyspermidine ⇌ H(+) + putrescine + L-aspartate 4-semialdehyde + NADPH in the intracellular. carboxyspermidine:NADP+ oxidoreductase (EC 1.5.1.43), encoded by VVMO6_01981. KEGG R09079.
- H2O + NADP(+) + carboxynorspermidine ⇌ H(+) + propane-1,3-diamine + L-aspartate 4-semialdehyde + NADPH in the intracellular. carboxynorspermidine:NADP+ oxidoreductase (EC 1.5.1.-, 1.5.1.43), encoded by VVMO6_01981 or MetaCyc_GJJH_2057_MONOMER. KEGG R09080.
- H2O + L-argininium(1+) ⇌ L-ornithinium(1+) + urea in the intracellular. L-Arginine amidinohydrolase (EC 3.5.3.1), encoded by MetaCyc_GJJH_3871_MONOMER or MetaCyc_GJJH_3993_MONOMER. KEGG R00551.
- H(+) + CoA + N(2)-(3-carboxylatopropionyl)-L-arginine(1-) ⇌ L-argininium(1+) + succinyl-CoA(5-) in the intracellular. succinyl-CoA:L-arginine N2-succinyltransferase (EC 2.3.1.109), encoded by VVMO6_00259. KEGG R00832.
- ATP + N-acetyl-L-glutamate(2-) ⇌ N-acetyl-L-gamma-glutamyl phosphate(3-) + ADP in the intracellular. ATP:N-acetyl-L-glutamate 5-phosphotransferase (EC 2.7.2.8), encoded by VVMO6_00313 or MetaCyc_GJJH_345_MONOMER. KEGG R02649.

Subsystem: Arginine and proline metabolism